# Biosynthesis of amino acids - Parus major (Great Tit)
KEGG pathway pmaj01230
Organism: Parus major (Great Tit) (Eukaryotes > Animals > Birds > Passeriformes)
Projected from a reference pathway through KEGG orthologs, so not all of it need apply to this organism.
Class: Pathway map

This map presents a modular architecture of the biosynthesis pathways of twenty amino acids, which may be viewed as consisting of the core part and its extensions. The core part is the KEGG module for conversion of three-carbon compounds from glyceraldehyde-3P to pyruvate, together with the pathways around serine and glycine. This KEGG module is the most conserved one in the KEGG MODULE database and is found in almost all the completely sequenced genomes. The extensions are the pathways containing the reaction modules RM001, RM033, RM032, and RM002 for biosynthesis of branched-chain amino acids (left) and basic amino acids (bottom), and the pathways for biosynthesis of histidine and aromatic amino acids (top right). It is interesting to note that the so-called essential amino acids that cannot be synthesized in human and other organisms generally appear in these extensions. Furthermore, the bottom extension of basic amino acids appears to be most divergent containing multiple pathways for lysine biosynthesis and multiple gene sets for arginine biosynthesis.

Glycolysis, core module involving three-carbon compounds (module M00002, complete in this genome)
Step 1: Glycerone phosphate <=> D-Glyceraldehyde 3-phosphate. D-Glyceraldehyde 3-phosphate <=> Glycerone phosphate (R01015, EC 5.3.1.1). Catalysed by triosephosphate isomerase (TIM): TPI1 (107207616).
Step 2: D-Glyceraldehyde 3-phosphate <=> 3-Phospho-D-glyceroyl phosphate. D-Glyceraldehyde 3-phosphate + Orthophosphate + NAD+ <=> 3-Phospho-D-glyceroyl phosphate + NADH + H+ (R01061, EC 1.2.1.12). Catalysed by glyceraldehyde 3-phosphate dehydrogenase (phosphorylating): GAPDH (107211477).
Step 3: 3-Phospho-D-glyceroyl phosphate <=> 3-Phospho-D-glycerate. ATP + 3-Phospho-D-glycerate <=> ADP + 3-Phospho-D-glyceroyl phosphate (R01512, EC 2.7.2.3). Catalysed by phosphoglycerate kinase: PGK1 (107203840).
Step 4: 3-Phospho-D-glycerate <=> 2-Phospho-D-glycerate. 2-Phospho-D-glycerate <=> 3-Phospho-D-glycerate (R01518, EC 5.4.2.11). Catalysed by 2,3-bisphosphoglycerate-dependent phosphoglycerate mutase: PGAM1 (107206699).
Step 5: 2-Phospho-D-glycerate <=> Phosphoenolpyruvate. 2-Phospho-D-glycerate <=> Phosphoenolpyruvate + H2O (R00658, EC 4.2.1.11). Catalysed by enolase 1/2/3: ENO2 (107207592), ENO1 (107213740); enolase 4: ENO4 (107206943).
Step 6: Phosphoenolpyruvate => Pyruvate. ATP + Pyruvate <=> ADP + Phosphoenolpyruvate (R00200, EC 2.7.1.40). Catalysed by pyruvate kinase: PKM (107209380).

Urea cycle (module M00029, complete in this genome)
Step 1: Ammonia => Carbamoyl phosphate. 2 ATP + Ammonia + CO2 + H2O <=> 2 ADP + Orthophosphate + Carbamoyl phosphate (R00149, EC 6.3.4.16). Catalysed by carbamoyl-phosphate synthase (ammonia): CPS1 (107207199).
Step 2: Carbamoyl phosphate + L-Ornithine => L-Citrulline. Carbamoyl phosphate + L-Ornithine <=> Orthophosphate + L-Citrulline (R01398, EC 2.1.3.3). Catalysed by ornithine carbamoyltransferase: OTC (107204630).
Step 3: L-Citrulline + L-Aspartate => N-(L-Arginino)succinate. ATP + L-Citrulline + L-Aspartate <=> AMP + Diphosphate + N-(L-Arginino)succinate (R01954, EC 6.3.4.5). Catalysed by argininosuccinate synthase: ASS1 (107212177).
Step 4: N-(L-Arginino)succinate => L-Arginine + Fumarate. N-(L-Arginino)succinate <=> Fumarate + L-Arginine (R01086, EC 4.3.2.1). Catalysed by argininosuccinate lyase: 107212695, 107212759.
Step 5: L-Arginine => L-Ornithine + Urea. L-Arginine + H2O <=> L-Ornithine + Urea (R00551, EC 3.5.3.1). Catalysed by arginase: ARG2 (107205365).

Pentose phosphate pathway, non-oxidative phase, fructose-6P => ribose-5P (module M00007, complete in this genome)
Step 1: D-Fructose 6-phosphate + D-Glyceraldehyde 3-phosphate <=> D-Erythrose 4-phosphate + D-Xylulose 5-phosphate (R01067, EC 2.2.1.1). Catalysed by transketolase: TKT (107210278).
Step 2: D-Erythrose 4-phosphate + D-Fructose 6-phosphate <=> Sedoheptulose 7-phosphate + D-Glyceraldehyde 3-phosphate. Sedoheptulose 7-phosphate + D-Glyceraldehyde 3-phosphate <=> D-Erythrose 4-phosphate + D-Fructose 6-phosphate (R08575, EC 2.2.1.2). Catalysed by transaldolase: TALDO1 (107205578).
Step 3: Sedoheptulose 7-phosphate + D-Glyceraldehyde 3-phosphate <=> D-Ribose 5-phosphate + D-Xylulose 5-phosphate (R01641, EC 2.2.1.1). Catalysed by transketolase: TKT.
Step 4: D-Xylulose 5-phosphate <=> D-Ribulose 5-phosphate. D-Ribulose 5-phosphate <=> D-Xylulose 5-phosphate (R01529, EC 5.1.3.1). Catalysed by ribulose-phosphate 3-epimerase: RPE (107207424).
Step 5: D-Ribulose 5-phosphate <=> D-Ribose 5-phosphate. D-Ribose 5-phosphate <=> D-Ribulose 5-phosphate (R01056, EC 5.3.1.6). Catalysed by ribose 5-phosphate isomerase A: RPIA (107203368).

Citrate cycle, first carbon oxidation, oxaloacetate => 2-oxoglutarate (module M00010, complete in this genome)
Step 1: Oxaloacetate + Acetyl-CoA => Citrate. Citrate + CoA <=> Acetyl-CoA + H2O + Oxaloacetate (R00351, EC 2.3.3.1). Catalysed by citrate synthase: CS (107199122).
Step 2: Citrate => Isocitrate. Citrate <=> cis-Aconitate + H2O (R01325, EC 4.2.1.3). Catalysed by aconitate hydratase: ACO2 (107204554), ACO1 (107216073). Then: Isocitrate <=> cis-Aconitate + H2O (R01900, EC 4.2.1.3). Catalysed by aconitate hydratase: ACO2, ACO1. Alternatively: Citrate <=> Isocitrate (R01324, EC 4.2.1.3). Catalysed by aconitate hydratase: ACO2, ACO1.
Step 3: Isocitrate => 2-Oxoglutarate. Isocitrate + NADP+ <=> Oxalosuccinate + NADPH + H+ (R01899, EC 1.1.1.42). Catalysed by isocitrate dehydrogenase: IDH1 (107207599), IDH2 (107209303). Then: Oxalosuccinate <=> 2-Oxoglutarate + CO2 (R00268, EC 1.1.1.42). Catalysed by isocitrate dehydrogenase: IDH1, IDH2. Alternatively: Isocitrate + NADP+ <=> 2-Oxoglutarate + CO2 + NADPH + H+ (R00267, EC 1.1.1.42). Catalysed by isocitrate dehydrogenase: IDH1, IDH2. Alternatively: Isocitrate + NAD+ <=> 2-Oxoglutarate + CO2 + NADH + H+ (R00709, EC 1.1.1.41). Catalysed by isocitrate dehydrogenase (NAD+): 107199392, IDH3A (107209223).

Serine biosynthesis, glycerate-3P => serine (module M00020, complete in this genome)
Step 1: 3-Phospho-D-glycerate <=> 3-Phosphonooxypyruvate. 3-Phospho-D-glycerate + NAD+ <=> 3-Phosphonooxypyruvate + NADH + H+ (R01513, EC 1.1.1.95). Catalysed by D-3-phosphoglycerate dehydrogenase / 2-oxoglutarate reductase: PHGDH (107208479).
Step 2: 3-Phosphonooxypyruvate <=> O-Phospho-L-serine. O-Phospho-L-serine + 2-Oxoglutarate <=> 3-Phosphonooxypyruvate + L-Glutamate (R04173, EC 2.6.1.52). Catalysed by phosphoserine aminotransferase: PSAT1 (107216232).
Step 3: O-Phospho-L-serine => L-Serine. O-Phospho-L-serine + H2O <=> L-Serine + Orthophosphate (R00582, EC 3.1.3.3). Catalysed by phosphoserine phosphatase: PSPH (107212750).

Proline biosynthesis, glutamate => proline (module M00015, complete in this genome)
Step 1: L-Glutamate => L-Glutamyl 5-phosphate. ATP + L-Glutamate <=> ADP + L-Glutamyl 5-phosphate (R00239, EC 2.7.2.11). Catalysed by delta-1-pyrroline-5-carboxylate synthetase: ALDH18A1 (107206749).
Step 2: L-Glutamyl 5-phosphate => L-Glutamate 5-semialdehyde. L-Glutamate 5-semialdehyde + Orthophosphate + NADP+ <=> L-Glutamyl 5-phosphate + NADPH + H+ (R03313, EC 1.2.1.41). Catalysed by delta-1-pyrroline-5-carboxylate synthetase: ALDH18A1.
Step 3: L-Glutamate 5-semialdehyde => (S)-1-Pyrroline-5-carboxylate. L-Glutamate 5-semialdehyde <=> (S)-1-Pyrroline-5-carboxylate + H2O (R03314). Non-enzymatic.
Step 4: (S)-1-Pyrroline-5-carboxylate => L-Proline. L-Proline + NADP+ <=> (S)-1-Pyrroline-5-carboxylate + NADPH + H+ (R01251, EC 1.5.1.2). Catalysed by pyrroline-5-carboxylate reductase: PYCR3 (107200363), PYCR1 (107212326).

Cysteine biosynthesis, homocysteine + serine => cysteine (module M00338, complete in this genome)
Step 1: L-Serine + L-Homocysteine => L-Cystathionine. L-Serine + L-Homocysteine <=> L-Cystathionine + H2O (R01290, EC 4.2.1.22). Catalysed by cystathionine beta-synthase: 107207872, 107207897.
Step 2: L-Cystathionine => L-Cysteine. L-Cystathionine + H2O <=> L-Cysteine + Ammonia + 2-Oxobutanoate (R01001, EC 4.4.1.1). Catalysed by cystathionine gamma-lyase: CTH (107207894), 107207896.

Further reactions
  3-Methyl-2-oxobutanoic acid <=> L-Valine. L-Valine + 2-Oxoglutarate <=> 3-Methyl-2-oxobutanoic acid + L-Glutamate (R01214, EC 2.6.1.42). Catalysed by branched-chain amino acid aminotransferase: 107199047, BCAT1 (107204992).
  (S)-3-Methyl-2-oxopentanoic acid <=> L-Isoleucine. L-Isoleucine + 2-Oxoglutarate <=> (S)-3-Methyl-2-oxopentanoic acid + L-Glutamate (R02199, EC 2.6.1.42). Catalysed by branched-chain amino acid aminotransferase: 107199047, BCAT1.
  L-Homocysteine => L-Methionine. 5-Methyltetrahydrofolate + L-Homocysteine <=> Tetrahydrofolate + L-Methionine (R00946, EC 2.1.1.13). Catalysed by 5-methyltetrahydrofolate--homocysteine methyltransferase: MTR (107202159).
  L-Threonine => 2-Oxobutanoate. L-Threonine <=> 2-Oxobutanoate + Ammonia (R00996, EC 4.3.1.19). Catalysed by threonine dehydratase: 107207149; L-serine/L-threonine ammonia-lyase: SDSL (107211864).
  L-Methionine => S-Adenosyl-L-methionine. Orthophosphate + Diphosphate + S-Adenosyl-L-methionine <=> ATP + L-Methionine + H2O (R00177, EC 2.5.1.6). Catalysed by S-adenosylmethionine synthetase: MAT1A (107207030), MAT2B (107210744), MAT2A (107213877).
  N-Acetylornithine => L-Ornithine. N-Acetylornithine + H2O <=> Acetate + L-Ornithine (R00669, EC 3.5.1.14). Catalysed by aminoacylase: 107210075.
  D-Fructose 6-phosphate <=> D-Fructose 1,6-bisphosphate. ATP + D-Fructose 6-phosphate <=> ADP + D-Fructose 1,6-bisphosphate (R00756, EC 2.7.1.11). Catalysed by 6-phosphofructokinase 1: PFKM (107198736), PFKP (107200057), PFKL (107209064).
  D-Fructose 1,6-bisphosphate <=> D-Glyceraldehyde 3-phosphate. D-Fructose 1,6-bisphosphate <=> Glycerone phosphate + D-Glyceraldehyde 3-phosphate (R01068, EC 4.1.2.13). Catalysed by fructose-bisphosphate aldolase, class I: 107199156, ALDOC (107213009), 107216390.
  Phenylpyruvate => L-Phenylalanine. L-Phenylalanine + 2-Oxoglutarate <=> Phenylpyruvate + L-Glutamate (R00694, EC 2.6.1.1). Catalysed by aspartate aminotransferase, cytoplasmic: GOT1 (107207144); aspartate aminotransferase, mitochondrial: GOT2 (107209959).
  3-(4-Hydroxyphenyl)pyruvate => L-Tyrosine. L-Tyrosine + 2-Oxoglutarate <=> 3-(4-Hydroxyphenyl)pyruvate + L-Glutamate (R00734, EC 2.6.1.1). Catalysed by aspartate aminotransferase, cytoplasmic: GOT1; aspartate aminotransferase, mitochondrial: GOT2.
  D-Ribose 5-phosphate => 5-Phospho-alpha-D-ribose 1-diphosphate. ATP + D-Ribose 5-phosphate <=> AMP + 5-Phospho-alpha-D-ribose 1-diphosphate (R01049, EC 2.7.6.1). Catalysed by ribose-phosphate pyrophosphokinase: PRPS1 (107203774), PRPS2 (107207782).
  L-Aspartate <=> Oxaloacetate. L-Aspartate + 2-Oxoglutarate <=> Oxaloacetate + L-Glutamate (R00355, EC 2.6.1.1). Catalysed by aspartate aminotransferase, cytoplasmic: GOT1; aspartate aminotransferase, mitochondrial: GOT2.
  L-Aspartate => L-Asparagine. ATP + L-Aspartate + L-Glutamine + H2O <=> AMP + Diphosphate + L-Asparagine + L-Glutamate (R00578, EC 6.3.5.4). Catalysed by asparagine synthase (glutamine-hydrolysing): ASNS (107200447).
  L-Glutamate => L-Glutamine. ATP + L-Glutamate + Ammonia <=> ADP + Orthophosphate + L-Glutamine (R00253, EC 6.3.1.2). Catalysed by glutamine synthetase: GLUL (107208386), 107211905.
  L-Threonine <=> Glycine. L-Threonine <=> Glycine + Acetaldehyde (R00751, EC 4.1.2.48). Catalysed by threonine aldolase: 107212642.
  Glycine <=> L-Serine. 5,10-Methylenetetrahydrofolate + Glycine + H2O <=> Tetrahydrofolate + L-Serine (R00945, EC 2.1.2.1). Catalysed by glycine hydroxymethyltransferase: SHMT2 (107198611), SHMT1 (107211103).
  L-Serine => Pyruvate. L-Serine <=> Pyruvate + Ammonia (R00220, EC 4.3.1.17, 4.3.1.19). Catalysed by threonine dehydratase: 107207149; L-serine/L-threonine ammonia-lyase: SDSL.
  2-Oxoglutarate <=> L-Glutamate. L-Alanine + 2-Oxoglutarate <=> Pyruvate + L-Glutamate (R00258, EC 2.6.1.2). Catalysed by alanine transaminase: 107199345, GPT2 (107209732).
  (S)-1-Pyrroline-5-carboxylate => L-Proline. L-Proline + NAD+ <=> (S)-1-Pyrroline-5-carboxylate + NADH + H+ (R01248, EC 1.5.1.2). Catalysed by pyrroline-5-carboxylate reductase: PYCR3, PYCR1.
  L-Phenylalanine => L-Tyrosine. Tetrahydrobiopterin + L-Phenylalanine + Oxygen <=> Dihydrobiopterin + L-Tyrosine + H2O (R01795, EC 1.14.16.1). Catalysed by phenylalanine-4-hydroxylase: PAH (107204609).
  L-Leucine <=> 4-Methyl-2-oxopentanoate. L-Leucine + 2-Oxoglutarate <=> 4-Methyl-2-oxopentanoate + L-Glutamate (R01090, EC 2.6.1.42). Catalysed by branched-chain amino acid aminotransferase: 107199047, BCAT1.

Modules complete in this genome
  Serine biosynthesis, glycerate-3P => serine (M00020)
  Urea cycle (M00029)
  Cysteine biosynthesis, homocysteine + serine => cysteine (M00338)
  Citrate cycle, first carbon oxidation, oxaloacetate => 2-oxoglutarate (M00010)
  Glycolysis, core module involving three-carbon compounds (M00002)
  PRPP biosynthesis, ribose-5P => PRPP (M00005)
  Pentose phosphate pathway, non-oxidative phase, fructose-6P => ribose-5P (M00007)
  Proline biosynthesis, glutamate => proline (M00015)
  Arginine biosynthesis, ornithine => arginine (M00844)
